One subsystem of Solanum_lycopersicum_SEED_model (dengxiao01/model_contorl), a genome-scale metabolic model of Solanum lycopersicum: 3 reactions and 2 genes.
The model file names no subsystems; reactions are grouped by the subsystem or pathway that their identifiers have in BiGG, VMH, KEGG or MetaCyc, so a group may be only a fragment of its pathway.

reaction | equation | compartment | EC | gene rule | PMID
tetrahydropteroyltriglutamate methyltransferase | Homocysteine + 5-Methyltetrahydropteroyltri-L-glutamate ⇌ L-Methionine + H4PteGlu3 | cytosol_0 | 2.1.1.14 | Solyc10g081510.1.1 or Solyc01g009180.2.1 | -
tetrahydropteroyltriglutamate methyltransferase d0 | Homocysteine + 5-Methyltetrahydropteroyltri-L-glutamate ⇌ L-Methionine + H4PteGlu3 | stroma_0 | 2.1.1.14 | Solyc10g081510.1.1 or Solyc01g009180.2.1 | -
tetrahydropteroyltriglutamate methyltransferase x0 | Homocysteine + 5-Methyltetrahydropteroyltri-L-glutamate ⇌ L-Methionine + H4PteGlu3 | peroxisome_0 | 2.1.1.14 | Solyc10g081510.1.1 or Solyc01g009180.2.1 | -

Subsystem: L-methionine biosynthesis I